Tryptophan metabolism in Saccharomyces cerevisiae S288C
Subsystem of Model Exported from COBRA Toolbox (hongzhonglu/yeast_GEM_multi_omics_analysis), a genome-scale metabolic model of Saccharomyces cerevisiae S288C. It holds 11 reactions and 11 genes.

- H2O + indol-3-ylacetaldehyde + NAD => 2 H+ + indole-3-acetate + NADH in the cytoplasm. aldehyde dehydrogenase (indole-3-acetaldehyde, NAD), encoded by ALD4 [YOR374W].
- H2O + indol-3-ylacetaldehyde + NADP(+) => 2 H+ + indole-3-acetate + NADPH in the cytoplasm. aldehyde dehydrogenase (indole-3-acetaldehyde, NADP), encoded by ALD5 [YER073W] or ALD4 [YOR374W].
- H+ + indole-3-pyruvate => CO2 + indol-3-ylacetaldehyde in the cytoplasm. indole-3-pyruvate decarboxylase, encoded by PDC6 [YGR087C] or PDC1 [YLR044C] or PDC5 [YLR134W].
- H2O + indol-3-ylacetaldehyde + NADP(+) => 2 H+ + indole-3-acetate + NADPH in the cytoplasm. aldehyde dehydrogenase (indole-3-acetaldehyde, NADP), encoded by ALD6 [YPL061W].
- L-tryptophan + oxygen => N-formyl-L-kynurenine in the cytoplasm. L-tryptophan:oxygen 2,3-oxidoreductase (decyclizing), encoded by BNA2 [YJR078W].
- H2O + N-formyl-L-kynurenine => formate + H+ + L-kynurenine in the cytoplasm. N-formyl-L-kynurenine amidohydrolase, encoded by BNA7 [YDR428C].
- H+ + L-kynurenine + NADPH + oxygen => 3-hydroxy-L-kynurenine + H2O + NADP(+) in the cytoplasm. kynurenine 3-monooxygenase, encoded by BNA4 [YBL098W].
- 3-hydroxy-L-kynurenine + H2O => 3-hydroxyanthranilate + H+ + L-alanine in the cytoplasm. 3-hydroxy-L-kynurenine hydrolase, encoded by BNA5 [YLR231C]. model.S(601,40) curated (PR #222)
- 3-hydroxyanthranilate + oxygen => 2-amino-3-carboxymuconate-6-semialdehyde in the cytoplasm. 3-hydroxyanthranilate 3,4-dioxygenase, encoded by BNA1 [YJR025C]. KEGG ID curated (PR #220) | model.S(601,42) curated (PR #222)
- 2-amino-3-carboxymuconate-6-semialdehyde => H+ + H2O + quinolinate in the cytoplasm. spontaneous 2-amino-3-carboxymuconate-6-semialdehyde to quinolinate, no gene assigned. model.S(601,849) curated (PR #222)
- 2 H+ + NADPH + kynurenic acid => H2O + NADP(+) + quinaldic acid in the cytoplasm. spontaneous kynurenic acid to quinaldic acid, no gene assigned. MetaNetX ID curated (PR #220) | KEGG ID curated (PR #220) | model.S(951,848) curated (PR #222) | model.S(955,848) curated (PR #222) | model.S(610,848) curated (PR #222) | model.S(601,848) curated (PR #222)